Organism: Mus musculus
Category: Metabolic
Propagated by homology from PW019529

Reactions among these elements:
1. Dihydroxyacetone phosphate + NADH => Glycerol 3-phosphate + NAD; catalysed by Glycerol-3-phosphate dehydrogenase [NAD(+)], cytoplasmic (Gpd1)
2. Stearoyl-CoA + Glycerol 3-phosphate => Coenzyme A + LysoPA(18:0/0:0); catalysed by Glycerol-3-phosphate acyltransferase (Gpam), glycerol-3-phosphate acyltransferase
3. LysoPA(18:0/0:0) + Docosadienoyl-CoA => Coenzyme A + PA(18:0/22:2(13Z,16Z)); catalysed by 1-Acyl-sn-glycerol-3-phosphate acyltransferase (Agpat2)
4. PA(18:0/22:2(13Z,16Z)) + Water => DG(18:0/22:2(13Z,16Z)/0:0) + Phosphate; catalysed by Phosphatidate phosphatase (Lpin1)
5. DG(18:0/22:2(13Z,16Z)/0:0) + Oleoyl-CoA => TG(18:0/22:2(13Z,16Z)/18:1(9Z)) + Coenzyme A; catalysed by Diacylglycerol O-acyltransferase

Proteins:
Glycerol-3-phosphate dehydrogenase [NAD(+)], cytoplasmic (Gpd1, P13707)

Metabolites:
Coenzyme A; DG(18:0/22:2(13Z,16Z)/0:0); Dihydroxyacetone phosphate; Docosadienoyl-CoA; Glycerol 3-phosphate; Hydrogen Ion; LysoPA(18:0/0:0); NAD; NADH; Oleoyl-CoA; PA(18:0/22:2(13Z,16Z)); Phosphate; Stearoyl-CoA; TG(18:0/22:2(13Z,16Z)/18:1(9Z)); Water

Description:
A triglyceride (TG, triacylglycerol, TAG, or triacylglyceride) is an ester derived from glycerol and three fatty acids. Triglycerides are the main constituents of body fat in humans and other animals, as well as vegetable fat. They are also present in the blood to enable the bidirectional transference of adipose fat and blood glucose from the liver, and are a major component of human skin oils. (Wikipedia) De novo biosynthesis of triglycerides is also known as the phosphatidic acid pathway, and it is mainly associated with the liver and adipose tissue. All membrane-localized enzymes are coloured dark green in the image. First, dihydroxyacetone phosphate (or glycerone phosphate) from glycolysis is used by the cytosolic enzyme glycerol-3-phosphate dehydrogenase [NAD(+)] to synthesize sn-glycerol 3-phosphate. Second, the mitochondrial outer membrane enzyme glycerol-3-phosphate acyltransferase esterifies an acyl-group to the sn-1 position of sn-glycerol 3-phosphate to form 1-acyl-sn-glycerol 3-phosphate (lysophosphatidic acid or LPA). The next three steps are localized to the endoplasmic reticulum membrane. The enzyme 1-acyl-sn-glycerol-3-phosphate acyltransferase converts LPA into phosphatidic acid (1,2-diacyl-sn-glycerol 3-phosphate) by esterifying an acyl-group to the sn-2 position of the glycerol backbone. Next, magnesium-dependent phosphatidate phosphatase catalyzes the conversion of phosphatidic acid into diacylglycerol. Last, the enzyme diacylglycerol O-acyltransferase synthesizes triacylglycerol from diacylglycerol and a fatty acyl-CoA.

Pathway: De Novo Triacylglycerol Biosynthesis TG(18:0/22:2(13Z,16Z)/18:1(9Z)) (PW134916)